Inositol phosphate metabolism in Salmonella enterica subsp enterica serovar Agona str 69 H 06
Subsystem of AGORA2 Salmonella enterica subsp enterica serovar Agona str 69 H 06, a genome-scale metabolic model of Salmonella enterica subsp enterica serovar Agona str 69 H 06, version 2.01. It holds 17 reactions and 21 genes.

- H2O + 1-phosphatidyl-1D-myo-inositol 3,4-bisphosphate(5-) => 1-phosphatidyl-1D-myo-inositol 3-phosphate(3-) + phosphate in the cytosol. 1-Phosphatidyl-1D-Myo-Inositol-3, 4-Bisphosphate 4-Phosphohydrolase (EC 3.1.3.66), encoded by SA69_RS08840. Rhea 17196; KEGG R07299.
- H2O + 1-phosphatidyl-1D-myo-inositol 3,4-bisphosphate(5-) => 1-phosphatidyl-1D-myo-inositol 4-phosphate(3-) + phosphate in the cytosol. Phosphatidylinositol-3, 4, 5-Trisphosphate 3-Phosphatase (EC 3.1.3.67), encoded by WP_000106854.1.
- ATP + 1-phosphatidyl-1D-myo-inositol 4-phosphate(3-) <=> ADP + H+ + phosphatidylinositol 4,5-bisphosphate in the cytosol. ATP:1-phosphatidyl-1D-myo-inositol-4-phosphate 5-phosphotransferase, encoded by WP_000818621.1 or WP_000983569.1.
- H2O + 1-phosphatidyl-1D-myo-inositol 3,4,5-trisphosphate(7-) <=> phosphatidylinositol 4,5-bisphosphate + phosphate in the cytosol. Phosphatidylinositol-3,4,5-trisphosphate 3-phosphohydrolase, encoded by WP_000948795.1.
- H2O + 1D-myo-Inositol 1,3-bisphosphate => 1D-myo-inositol 1-phosphate(2-) + phosphate in the cytosol. Inositol-1, 3-Bisphosphate 3-Phosphatase (EC 3.1.3.64), encoded by WP_000106854.1. MetaNetX MNXR101563.
- H2O + 1D-myo-inositol 1-phosphate(2-) => myo-inositol + phosphate in the cytosol. Myo-Inositol 1-Phosphatase (EC 3.1.3.25), encoded by SA69_RS20165. Rhea 27673; KEGG R01185; MetaNetX MNXR101570.
- myo-inositol + NAD+ => 2-Inosose + H+ + NADH in the cytosol. inositol 2 dehydrogenase (EC 1.1.1.18), encoded by WP_000172704.1 or WP_000736098.1. MetaNetX MNXR3109.
- 2-Inosose => D-2,3-Diketo 4-deoxy-epi-inositol + H2O in the cytosol. 2-Inosose dehydratase (EC 4.2.1.44), encoded by SA69_RS27100. MetaNetX MNXR73960.
- D-2,3-Diketo 4-deoxy-epi-inositol + H2O => 2-deoxy-5-keto-D-gluconic acid + H+ in the cytosol. D-2,3-Diketo 4-deoxy-epi-inositol dehydratase (EC 3.7.1), encoded by SA69_RS27070. MetaNetX MNXR87216.
- 5-Deoxy glucuronic acid <=> 2-deoxy-5-keto-D-gluconic acid in the cytosol. 5-deoxy-glucuronate isomerase (EC 5.3.1.-) (EC 5.3.1.30), encoded by SA69_RS08750 or WP_000002010.1. MetaNetX MNXR18179.
- ATP + 2-deoxy-5-keto-D-gluconic acid => ADP + 6-phosphonato-5-dehydro-2-deoxy-D-gluconate(3-) + H+ in the cytosol. 2-Deoxy-5-Keto-D-gluconate kinase (EC 2.7.1.92), encoded by (WP_000002010.1 or SA69_RS08750) and SA69_RS27075. MetaNetX MNXR8291.
- D-2,3-Diketo 4-deoxy-epi-inositol + H2O => 5-Deoxy glucuronic acid + H+ in the cytosol. D-2,3-Dikety 4-deoxy-epi-inisitol dehydratase (EC 3.7.1.22), encoded by SA69_RS27070 or (SA69_RS09425 or WP_001098923.1). MetaNetX MNXR75503.
- ATP + 1D-myo-inositol 1,4,5-trisphosphate(6-) => ADP + H+ + 1D-myo-inositol 1,3,4,5-tetrakisphosphate(8-) in the cytosol. Inositol-1, 4, 5-Trisphosphate 3-Kinase, encoded by WP_000561696.1 or SA69_RS12590. MetaNetX MNXR101564.
- H2O + 1D-myo-Inositol 3,4-bisphosphate => 1D-myo-inositol 3-phosphate(2-) + phosphate in the cytosol. Inositol-3, 4-Bisphosphate 4-Phosphatase (EC 3.1.3.66), encoded by SA69_RS08840. MetaNetX MNXR100776.
- H2O + 1D-myo-inositol 3-phosphate(2-) => myo-inositol + phosphate in the cytosol. Myo-Inositol 3-Phosphatase (EC 3.1.3.25), encoded by SA69_RS20165. Rhea 30742; KEGG R01187; MetaNetX MNXR101574.
- H2O + 1D-myo-inositol 4-phosphate(2-) => myo-inositol + phosphate in the cytosol. Myo-Inositol 4-Phosphatase (EC 3.1.3.25), encoded by SA69_RS20165. Rhea 30738; KEGG R01186; MetaNetX MNXR101579.
- H2O + myo-inositol hexakisphosphate(12-) <=> myo-inositol 1,3,4,5,6-pentakisphosphate(10-) + phosphate in the cytosol. myo-Inositol-hexakisphosphate 6-phosphohydrolase, encoded by SA69_RS30140 or SA69_RS25715 or WP_001132983.1 or SA69_RS23565.

Genes: SA69_RS27100, SA69_RS08750, WP_000002010.1, SA69_RS27075, SA69_RS27070, SA69_RS09425, WP_001098923.1, SA69_RS08840, WP_000106854.1, WP_000172704.1, WP_000736098.1, WP_000561696.1, SA69_RS12590, SA69_RS20165, SA69_RS30140, SA69_RS25715, WP_001132983.1, SA69_RS23565, WP_000948795.1, WP_000818621.1, WP_000983569.1